One subsystem of Path2Models BMID000000142401, a genome-scale metabolic model of Staphylococcus pseudintermedius (strain ED99): 2 reactions and 2 genes.
The model assigns no subsystems; reactions are grouped by the KEGG pathway of their KEGG reaction, so a group may be only a fragment of its pathway. Arrows are two-way because the pipeline did not curate directions.

- 2-oxoglutarate + L-phenylalanine ⇌ keto-phenylpyruvate + L-glutamate in the intracellular. L-Phenylalanine:2-oxoglutarate aminotransferase (EC 2.6.1.1, 2.6.1.24, 2.6.1.42, 2.6.1.5, 2.6.1.57, 2.6.1.58, 2.6.1.60, 2.6.1.7, 2.6.1.9), encoded by SPSE_0248 or SPSE_2019. KEGG R00694.
- pyruvate + L-phenylalanine ⇌ keto-phenylpyruvate + L-alanine zwitterion in the intracellular. L-phenylalanine:pyruvate aminotransferase (EC 2.6.1.58), encoded by SPSE_0248 or SPSE_2019. KEGG R00692.

Genes: SPSE_0248, SPSE_2019

Subsystem: Tropane, piperidine and pyridine alkaloid biosynthesis